A KEGG organism pathway
Organism: Streptococcus suis SC070731 (serotype 2) (Prokaryotes > Bacteria > Bacilli > Streptococcus)
Derived from the reference map by orthology, which does not show that the pathway is active here.

## Reactions
- Acetoacetyl-CoA => Acetyl-CoA. 2 Acetyl-CoA <=> CoA + Acetoacetyl-CoA (R00238, EC 2.3.1.9). Catalysed by acetyl-CoA C-acetyltransferase: NJAUSS_1517.
- Enzyme N6-(dihydrolipoyl)lysine => Enzyme N6-(lipoyl)lysine. Enzyme N6-(dihydrolipoyl)lysine + NAD+ <=> Enzyme N6-(lipoyl)lysine + NADH + H+ (R07618, EC 1.8.1.4). Catalysed by dihydrolipoyl dehydrogenase: NJAUSS_1693.

The pathway described above: Lysine degradation - Streptococcus suis SC070731 (serotype 2)
KEGG pathway ssus00310
Class: Metabolism > Amino acid metabolism
